Drug metabolism - cytochrome P450 in Helicobacter pylori Shi169
Subsystem of 1163741.3 (emmamglass/PATHGENN), a genome-scale metabolic model of Helicobacter pylori Shi169. It holds 3 reactions and 1 gene.
The model file names no subsystems; reactions are grouped by the subsystem or pathway that their identifiers have in BiGG, VMH, KEGG or MetaCyc, so a group may be only a fragment of its pathway.
Gene identifiers with a prefix, such as hya:HY04AAS1_1631, appear to be sequence matches in KEGG and can belong to other species.

- 2-Phenyl-1,3-propanediol monocarbamate + NAD ⇌ 3-Carbamoyl-2-phenylpropionaldehyde + NADH + H+ in the cytosol. 2-phenyl-1,3-propanediol monocarbamate:NAD+ oxidoreductase (EC 1.1.1.1), encoded by hya:HY04AAS1_1631.
- 4-Hydroxy-5-phenyltetrahydro-1,3-oxazin-2-one + NAD → 5-Phenyl-1,3-oxazinane-2,4-dione + NADH + H+ in the cytosol. 4-hydroxy-5-phenyltetrahydro-1,3-oxazin-2-one:NAD+ oxidoreductase (EC 1.1.1.1), encoded by hya:HY04AAS1_1631.
- Aldophosphamide + NADH + H+ ⇌ Alcophosphamide + NAD in the cytosol. alcophosphamide:NAD+ oxidoreductase (EC 1.1.1.1), encoded by hya:HY04AAS1_1631.